GCA_029023865.1 (dienerlab/2026_strain_course): L-aspartate biosynthesis
Organism: an organism or community that the file does not name
7 reactions and 2 genes.

1. L-Aspartate:2-oxoglutarate aminotransferase (rxn00260_c0), EC 2.6.1.1, 2.6.1.57, 2.6.1.27
   2-Oxoglutarate + L-Aspartate ⇌ L-Glutamate + Oxaloacetate  (cytosol)
   Genes: CP118969_1_550 or CP118969_1_56
   KEGG R00355; MetaNetX MNXR96079

2. L-Phenylalanine:2-oxoglutarate aminotransferase (rxn00493_c0), EC 2.6.1.1, 2.6.1.57, 2.6.1.27
   2-Oxoglutarate + L-Phenylalanine ⇌ L-Glutamate + Phenylpyruvate  (cytosol)
   Genes: CP118969_1_550 or CP118969_1_56
   MetaNetX MNXR102631

3. L-Tyrosine:2-oxoglutarate aminotransferase (rxn00527_c0), EC 2.6.1.1, 2.6.1.57, 2.6.1.27
   2-Oxoglutarate + L-Tyrosine ⇌ L-Glutamate + p-hydroxyphenylpyruvate  (cytosol)
   Genes: CP118969_1_550 or CP118969_1_56
   KEGG R00734; MetaNetX MNXR105000

4. L-Cysteine:2-oxoglutarate aminotransferase (rxn00647_c0), EC 2.6.1.1, 2.6.1.57, 2.6.1.27
   2-Oxoglutarate + L-Cysteine ⇌ L-Glutamate + Mercaptopyruvate  (cytosol)
   Genes: CP118969_1_550 or CP118969_1_56
   KEGG R00895, R00896; MetaNetX MNXR96990

5. L-Cysteate:2-oxoglutarate aminotransferase (rxn01757_c0), EC 2.6.1.1, 2.6.1.57, 2.6.1.27
   2-Oxoglutarate + L-Cysteate ⇌ L-Glutamate + 3-Sulfopyruvate  (cytosol)
   Genes: CP118969_1_550 or CP118969_1_56
   KEGG R02433; MetaNetX MNXR95161

6. 3-Sulfino-L-alanine:2-oxoglutarate aminotransferase (rxn01906_c0), EC 2.6.1.1, 2.6.1.57, 2.6.1.27
   2-Oxoglutarate + 3-Sulfinoalanine ⇌ L-Glutamate + 3-Sulfinopyruvate  (cytosol)
   Genes: CP118969_1_550 or CP118969_1_56
   KEGG R02619; MetaNetX MNXR107620

7. L-erythro-4-Hydroxyglutamate:2-oxoglutarate aminotransferase (rxn15507_c0), EC 2.6.1.1, 2.6.1.57, 2.6.1.27
   2-Oxoglutarate + (2S,4R)-2-amino-4-hydroxypentanedioate ⇌ L-Glutamate + (2R)-2-hydroxy-4-oxopentanedioate  (cytosol)
   Genes: CP118969_1_550 or CP118969_1_56